A KEGG organism pathway
Organism: Devosia sp. D6-9 (Prokaryotes > Bacteria > Alphaproteobacteria > Devosia)
Genes are placed on KEGG's reference pathway by orthology. The organism may not use every step.
Only part of this genome's gene assignments is listed here.

Reaction sequence 1 (genes listed for only part of it)
1) Palmitoyl-CoA => trans-Hexadec-2-enoyl-CoA. Palmitoyl-CoA + FAD <=> trans-Hexadec-2-enoyl-CoA + FADH2 (R01279, EC 1.3.99.-). Catalysed by acyl-CoA dehydrogenase: GHV40_04170.
2) trans-Hexadec-2-enoyl-CoA <=> (S)-3-Hydroxyhexadecanoyl-CoA. (S)-3-Hydroxyhexadecanoyl-CoA <=> trans-Hexadec-2-enoyl-CoA + H2O (R04738, EC 4.2.1.17). Catalysed by 3-hydroxyacyl-CoA dehydrogenase / enoyl-CoA hydratase / 3-hydroxybutyryl-CoA epimerase: GHV40_04175.
3) (S)-3-Hydroxyhexadecanoyl-CoA <=> 3-Oxopalmitoyl-CoA. (S)-3-Hydroxyhexadecanoyl-CoA + NAD+ <=> 3-Oxopalmitoyl-CoA + NADH + H+ (R04737, EC 1.1.1.35). Catalysed by 3-hydroxyacyl-CoA dehydrogenase / enoyl-CoA hydratase / 3-hydroxybutyryl-CoA epimerase: GHV40_04175.
4) 3-Oxopalmitoyl-CoA <=> Tetradecanoyl-CoA + Acetyl-CoA. Reaction R03991.
5) Tetradecanoyl-CoA => trans-Tetradec-2-enoyl-CoA. Tetradecanoyl-CoA + FAD <=> trans-Tetradec-2-enoyl-CoA + FADH2 (R03990, EC 1.3.99.-). Catalysed by acyl-CoA dehydrogenase: GHV40_04170.
6) trans-Tetradec-2-enoyl-CoA <=> (S)-3-Hydroxytetradecanoyl-CoA. (S)-3-Hydroxytetradecanoyl-CoA <=> trans-Tetradec-2-enoyl-CoA + H2O (R04740, EC 4.2.1.17). Catalysed by 3-hydroxyacyl-CoA dehydrogenase / enoyl-CoA hydratase / 3-hydroxybutyryl-CoA epimerase: GHV40_04175.
7) (S)-3-Hydroxytetradecanoyl-CoA <=> 3-Oxotetradecanoyl-CoA. (S)-3-Hydroxytetradecanoyl-CoA + NAD+ <=> 3-Oxotetradecanoyl-CoA + NADH (R04739, EC 1.1.1.35). Catalysed by 3-hydroxyacyl-CoA dehydrogenase / enoyl-CoA hydratase / 3-hydroxybutyryl-CoA epimerase: GHV40_04175.
8) 3-Oxotetradecanoyl-CoA <=> Lauroyl-CoA + Acetyl-CoA. Reaction R03858.
9) Lauroyl-CoA => 2-trans-Dodecenoyl-CoA. Lauroyl-CoA + FAD <=> 2-trans-Dodecenoyl-CoA + FADH2 (R03857, EC 1.3.99.-). Catalysed by acyl-CoA dehydrogenase: GHV40_04170.
10) 2-trans-Dodecenoyl-CoA <=> (S)-3-Hydroxydodecanoyl-CoA. (S)-3-Hydroxydodecanoyl-CoA <=> 2-trans-Dodecenoyl-CoA + H2O (R04170, EC 4.2.1.17). Catalysed by 3-hydroxyacyl-CoA dehydrogenase / enoyl-CoA hydratase / 3-hydroxybutyryl-CoA epimerase: GHV40_04175.
11) (S)-3-Hydroxydodecanoyl-CoA <=> 3-Oxododecanoyl-CoA. (S)-3-Hydroxydodecanoyl-CoA + NAD+ <=> 3-Oxododecanoyl-CoA + NADH + H+ (R04741, EC 1.1.1.35). Catalysed by 3-hydroxyacyl-CoA dehydrogenase / enoyl-CoA hydratase / 3-hydroxybutyryl-CoA epimerase: GHV40_04175.
12) 3-Oxododecanoyl-CoA <=> Decanoyl-CoA + Acetyl-CoA. Reaction R04742.
13) Decanoyl-CoA => trans-Dec-2-enoyl-CoA. Decanoyl-CoA + FAD <=> trans-Dec-2-enoyl-CoA + FADH2 (R04754, EC 1.3.99.-). Catalysed by acyl-CoA dehydrogenase: GHV40_04170.
14) trans-Dec-2-enoyl-CoA <=> (S)-Hydroxydecanoyl-CoA. (S)-Hydroxydecanoyl-CoA <=> trans-Dec-2-enoyl-CoA + H2O (R04744, EC 4.2.1.17). Catalysed by 3-hydroxyacyl-CoA dehydrogenase / enoyl-CoA hydratase / 3-hydroxybutyryl-CoA epimerase: GHV40_04175.
15) (S)-Hydroxydecanoyl-CoA <=> 3-Oxodecanoyl-CoA. Reaction R04743.
16) 3-Oxodecanoyl-CoA <=> Octanoyl-CoA + Acetyl-CoA. Reaction R03778.
17) Octanoyl-CoA => trans-Oct-2-enoyl-CoA. Octanoyl-CoA + FAD <=> trans-Oct-2-enoyl-CoA + FADH2 (R03777, EC 1.3.99.-). Catalysed by acyl-CoA dehydrogenase: GHV40_04170.
18) trans-Oct-2-enoyl-CoA <=> (S)-3-Hydroxyoctanoyl-CoA. (S)-3-Hydroxyoctanoyl-CoA <=> trans-Oct-2-enoyl-CoA + H2O (R04746, EC 4.2.1.17). Catalysed by 3-hydroxyacyl-CoA dehydrogenase / enoyl-CoA hydratase / 3-hydroxybutyryl-CoA epimerase: GHV40_04175.
19) (S)-3-Hydroxyoctanoyl-CoA <=> 3-Oxooctanoyl-CoA. (S)-3-Hydroxyoctanoyl-CoA + NAD+ <=> 3-Oxooctanoyl-CoA + NADH + H+ (R04745, EC 1.1.1.35). Catalysed by 3-hydroxyacyl-CoA dehydrogenase / enoyl-CoA hydratase / 3-hydroxybutyryl-CoA epimerase: GHV40_04175.
20) 3-Oxooctanoyl-CoA <=> Hexanoyl-CoA + Acetyl-CoA. Reaction R04747.
21) Hexanoyl-CoA => trans-Hex-2-enoyl-CoA. Hexanoyl-CoA + FAD <=> trans-Hex-2-enoyl-CoA + FADH2 (R04751, EC 1.3.99.-). Catalysed by acyl-CoA dehydrogenase: GHV40_04170.
22) trans-Hex-2-enoyl-CoA <=> (S)-Hydroxyhexanoyl-CoA. (S)-Hydroxyhexanoyl-CoA <=> trans-Hex-2-enoyl-CoA + H2O (R04749, EC 4.2.1.17). Catalysed by 3-hydroxyacyl-CoA dehydrogenase / enoyl-CoA hydratase / 3-hydroxybutyryl-CoA epimerase: GHV40_04175.
23) (S)-Hydroxyhexanoyl-CoA <=> 3-Oxohexanoyl-CoA. (S)-Hydroxyhexanoyl-CoA + NAD+ <=> 3-Oxohexanoyl-CoA + NADH + H+ (R04748, EC 1.1.1.35). Catalysed by 3-hydroxyacyl-CoA dehydrogenase / enoyl-CoA hydratase / 3-hydroxybutyryl-CoA epimerase: GHV40_04175.
24) 3-Oxohexanoyl-CoA <=> Butanoyl-CoA + Acetyl-CoA. Reaction R01177.
25) Butanoyl-CoA => Crotonoyl-CoA. Butanoyl-CoA + FAD <=> FADH2 + Crotonoyl-CoA (R01175, EC 1.3.99.-). Catalysed by acyl-CoA dehydrogenase: GHV40_04170.
26) Crotonoyl-CoA <=> (S)-3-Hydroxybutanoyl-CoA. (S)-3-Hydroxybutanoyl-CoA <=> Crotonoyl-CoA + H2O (R03026, EC 4.2.1.17). Catalysed by 3-hydroxyacyl-CoA dehydrogenase / enoyl-CoA hydratase / 3-hydroxybutyryl-CoA epimerase: GHV40_04175.
27) (S)-3-Hydroxybutanoyl-CoA <=> Acetoacetyl-CoA. (S)-3-Hydroxybutanoyl-CoA + NAD+ <=> Acetoacetyl-CoA + NADH + H+ (R01975, EC 1.1.1.35). Catalysed by 3-hydroxyacyl-CoA dehydrogenase / enoyl-CoA hydratase / 3-hydroxybutyryl-CoA epimerase: GHV40_04175.
28) Acetoacetyl-CoA <=> Acetyl-CoA. Reaction R00238.

Further reactions
* Hexadecanoic acid <=> Palmitoyl-CoA. ATP + Hexadecanoic acid + CoA <=> AMP + Palmitoyl-CoA + Diphosphate (R01280, EC 6.2.1.3). Catalysed by long-chain-fatty-acid---CoA ligase: GHV40_04165.
* (S)-3-Hydroxybutanoyl-CoA <=> (R)-3-Hydroxybutanoyl-CoA (R03276, EC 5.1.2.3). Catalysed by 3-hydroxyacyl-CoA dehydrogenase / enoyl-CoA hydratase / 3-hydroxybutyryl-CoA epimerase: GHV40_04175.
* Primary alcohol <=> Aldehyde. Primary alcohol + NAD+ <=> Aldehyde + NADH + H+ (R00623, EC 1.1.1.1). Catalysed by S-(hydroxymethyl)glutathione dehydrogenase / alcohol dehydrogenase: GHV40_04515.

The pathway described above: Fatty acid degradation - Devosia sp. D6-9
KEGG pathway devd00071
Class: Metabolism > Lipid metabolism

Modules complete in this genome
* beta-Oxidation, acyl-CoA synthesis (M00086)
